One subsystem of blankName (QuantitativeBiology/ai-hackathon-humangem), a genome-scale metabolic model of Homo sapiens: 95 reactions and 69 genes.

reaction | equation | compartment | EC | gene rule | PMID
MAR01532 | dimethylallyl-PP + farnesyl-PP => PPi + trans,trans,cis-geranyl-geranyl-pp | cytosol | 2.5.1.10 | GGPS1 or FDPS | 9741684, 9054372
(2E,6E)-farnesyl-diphosphate:isopentenyl-diphosphate cistransferase (adding 10-55 isopentenyl units) | 16 isopentenyl-pPP + trans,trans,cis-geranyl-geranyl-pp => dehydrodolichol-diphosphate + 16 PPi | cytosol | 2.5.1.87 | DHDDS | -
MAR07258 | dehydrodolichol-diphosphate + H2O => dehydrodolichol-phosphate + H+ + Pi | cytosol | - | - | -
MAR07259 | dehydrodolichol-phosphate + H2O => dehydrodolichol + Pi | cytosol | - | - | -
MAR07260 | dehydrodolichol + H+ + NADPH => dolichol + NADP+ | cytosol | - | - | -
CTP:dolichol O-phosphotransferase | CTP + dolichol => CDP + dolichyl-phosphate + H+ | cytosol | 2.7.1.108 | DOLK | -
UDP-N-acetyl-D-glucosamine:dolichyl-phosphate N-acetyl-D-glucosamine phosphotransferase | dolichyl-phosphate + UDP-N-acetylglucosamine => N-acetyl-D-glucosaminyldiphosphodolichol + UMP | cytosol | 2.7.8.15 | DPAGT1 | -
MAR07265 | N-acetyl-D-glucosaminyldiphosphodolichol + UDP-N-acetylglucosamine => H+ + N,N-chitobiosyldiphosphodolichol + UDP | cytosol | 2.4.1.141 | ALG13 or ALG14 | -
MAR07266 | GDP-mannose + N,N-chitobiosyldiphosphodolichol => beta-D-mannosyldiacetylchitobiosyldiphosphodolichol + GDP + H+ | cytosol | 2.4.1.142 | ALG1 | -
GDPmannose:glycolipid 1,3-alpha-D-mannosyltransferase | beta-D-mannosyldiacetylchitobiosyldiphosphodolichol + GDP-mannose => alpha-D-mannosyl-beta-D-mannosyl-diacetylchitobiosyldiphosphodolichol + GDP + H+ | cytosol | 2.4.1.132 | ALG2 | -
GDP-D-mannose:D-Man-alpha-(1->3)-D-Man-beta-(1->4)-D-GlcNAc-beta-(1->4)-D-GlcNAc-diphosphodolichol alpha-6-mannosyltransferase | alpha-D-mannosyl-beta-D-mannosyl-diacetylchitobiosyldiphosphodolichol + GDP-mannose => G00005 + GDP + H+ | cytosol | 2.4.1.257 | ALG2 | -
GDP-mannose:glycolipid 1,2-alpha-D-mannosyltransferase | G00005 + GDP-mannose => G10526 + GDP + H+ | cytosol | 2.4.1.131 | ALG11 | -
GDP-mannose:glycolipid 1,2-alpha-D-mannosyltransferase | G10526 + GDP-mannose => G00006 + GDP + H+ | cytosol | 2.4.1.131 | ALG11 | -
GDPmannose:dolichyl-phosphate O-beta-D-mannosyltransferase | dolichyl-phosphate + GDP-mannose => dolichyl-phosphate-D-mannose + GDP | cytosol | 2.4.1.83 | (DPM1 and DPM2 and DPM3) or ALG12 | -
UDPglucose:Dolichyl-Phosphate Beta-D-Glucosyltransferase (Liver) | dolichyl-phosphate + UDP-glucose => UDP + dolichyl-D-glucosyl-phosphate | cytosol | 2.4.1.117 | ALG5 | 8280060
Dolichyl Beta-D-Glucosyl Phosphate Flippase (Liver) | dolichyl-D-glucosyl-phosphate [cytosol] => dolichyl-D-glucosyl-phosphate [endoplasmic reticulum] | several | - | - | 12137737
dolichyl beta-D-glucosyl phosphate:D-Man-alpha-(1->2)-D-Man-alpha-(1->2)-D-Man-alpha-(1->3)-[D-Man-alpha-(1->2)-D-Man-alpha-(1->3)-[D-Man-alpha-(1->2)-D-Man-alpha-(1->6)]-D-Man-alpha-(1->6)]-D-Man-beta-(1->4)-D-GlcNAc-beta-(1->4)-D-GlcNAc-diphosphodolichol alpha-1,3-glucosyltransferase | dolichyl-D-glucosyl-phosphate + G00007 => dolichyl-phosphate + G10598 + H+ | endoplasmic reticulum | 2.4.1.267 | ALG6 | -
MAR07261 | dolichyl-phosphate + H2O => dolichol + Pi | endoplasmic reticulum | 2.4.1.256 | ALG10 | -
Dolichol Diffusion, Human (Uterus) | dolichol [endoplasmic reticulum] <=> dolichol [cytosol] | several | 3.6.1.43 | - | -
UDPglucose:dolichyl-phosphate beta-D-glucosyltransferase | dolichyl-phosphate + UDP-glucose => dolichyl-D-glucosyl-phosphate + UDP | endoplasmic reticulum | 2.4.1.117 | ALG5 | -
dolichyl beta-D-glucosyl phosphate:D-Glc-alpha-(1->3)-D-Man-alpha-(1->2)-D-Man-alpha-(1->2)-D-Man-alpha-(1->3)-[D-Man-alpha-(1->2)-D-Man-alpha-(1->3)-[D-Man-alpha-(1->2)-D-Man-alpha-(1->6)]-D-Man-alpha-(1->6)]-D-Man-beta-(1->4)-D-GlcNAc-beta-(1->4)-D-GlcNAc-diphosphodolichol alpha-1,3-glucosyltransferase | dolichyl-D-glucosyl-phosphate + G10598 => dolichyl-phosphate + G10599 + H+ | endoplasmic reticulum | 2.4.1.265 | ALG8 | -
dolichyl beta-D-glucosyl phosphate:D-Glc-alpha-(1->3)-D-Glc-alpha-(1->3)-D-Man-alpha-(1->2)-D-Man-alpha-(1->2)-D-Man-alpha-(1->3)-[D-Man-alpha-(1->2)-D-Man-alpha-(1->3)-[D-Man-alpha-(1->2)-D-Man-alpha-(1->6)]-D-Man-alpha-(1->6)]-D-Man-beta-(1->4)-D-GlcNAc-beta-(1->4)-D-GlcNAc-diphosphodolichol alpha-1,2-glucosyltransferase | dolichyl-D-glucosyl-phosphate + G10599 => (Glc)3 (GlcNAc)2 (Man)9 (PP-Dol)1 + dolichyl-phosphate + H+ | endoplasmic reticulum | 2.4.1.256 | ALG10 or ALG10B or ALG8 | -
MAR07285 | (Glc)3 (GlcNAc)2 (Man)9 (PP-Dol)1 + [protein]-L-asparagine => (alpha-D-Glucosyl)3-(alpha-D-mannosyl)8-beta-D-mannosyl-diacetylchitobiosyl-L-asparagine (protein) + dolichyl-diphosphate + H+ | endoplasmic reticulum | 2.4.99.18 | (RPN2 and DAD1 and STT3A and RPN1 and DDOST) or (TUSC3 and RPN2 and DAD1 and STT3B and RPN1 and DDOST) | -
MAR07286 | (alpha-D-Glucosyl)3-(alpha-D-mannosyl)8-beta-D-mannosyl-diacetylchitobiosyl-L-asparagine (protein) + H2O => (alpha-D-Glucosyl)2-(alpha-D-mannosyl)8-beta-D-mannosyl-diacetylchitobiosyl-L-asparagine (protein) + glucose | endoplasmic reticulum | 3.2.1.106 | MOGS | -
MAR07287 | (alpha-D-Glucosyl)2-(alpha-D-mannosyl)8-beta-D-mannosyl-diacetylchitobiosyl-L-asparagine (protein) + H2O => (alpha-D-Glucosyl)-(alpha-D-mannosyl)8-beta-D-mannosyl-diacetylchitobiosyl-L-asparagine (protein) + glucose | endoplasmic reticulum | 3.2.1.84 | GANAB | -
MAR07288 | (alpha-D-Glucosyl)-(alpha-D-mannosyl)8-beta-D-mannosyl-diacetylchitobiosyl-L-asparagine (protein) + H2O => glucosyl-(alpha-D-mannosyl)7-beta-D-mannosyl-diacetylchitobiosyl-L-asparagine, isoform C (protein) + mannose | endoplasmic reticulum | - | - | -
MAR07291 | glucosyl-(alpha-D-mannosyl)7-beta-D-mannosyl-diacetylchitobiosyl-L-asparagine, isoform C (protein) + H2O => glucosyl-(alpha-D-mannosyl)6-beta-D-mannosyl-diacetylchitobiosyl-L-asparagine (protein) + mannose | endoplasmic reticulum | 3.2.1.113 | MAN1A1 or MAN1C1 or MAN1B1 or MAN1A2 | -
MAR07289 | (alpha-D-Glucosyl)-(alpha-D-mannosyl)8-beta-D-mannosyl-diacetylchitobiosyl-L-asparagine (protein) + H2O => glucosyl-(alpha-D-mannosyl)7-beta-D-mannosyl-diacetylchitobiosyl-L-asparagine, isoform B (protein) + mannose | endoplasmic reticulum | 3.2.1.113 | MAN1A1 or MAN1C1 or MAN1B1 or MAN1A2 | -
MAR07292 | glucosyl-(alpha-D-mannosyl)7-beta-D-mannosyl-diacetylchitobiosyl-L-asparagine, isoform B (protein) + H2O => glucosyl-(alpha-D-mannosyl)6-beta-D-mannosyl-diacetylchitobiosyl-L-asparagine (protein) + mannose | endoplasmic reticulum | - | - | -
MAR07290 | (alpha-D-Glucosyl)-(alpha-D-mannosyl)8-beta-D-mannosyl-diacetylchitobiosyl-L-asparagine (protein) + H2O => (alpha-D-mannosyl)8-beta-D-mannosyl-diacetylchitobiosyl-L-asparagine (protein) + glucose | endoplasmic reticulum | - | - | -
MAR07293 | (alpha-D-mannosyl)8-beta-D-mannosyl-diacetylchitobiosyl-L-asparagine (protein) + H2O => (alpha-D-mannosyl)7-beta-D-mannosyl-diacetylchitobiosyl-L-asparagine, isoform B (protein) + mannose | endoplasmic reticulum | 3.2.1.113 | MAN1A1 or MAN1C1 or MAN1B1 or MAN1A2 | -
Dolichyl-diphosphate phosphohydrolase | dolichyl-diphosphate + H2O => dolichyl-phosphate + H+ + Pi | endoplasmic reticulum | - | DOLPP1 | -
MAR08692 | dolichyl-D-glucosyl-phosphate + H2O => dolichyl-phosphate + glucose + H+ | endoplasmic reticulum | - | - | -
Dolichyl-diphosphate phosphohydrolase | dolichyl-diphosphate + H2O => dolichyl-phosphate + H+ + Pi | cytosol | 3.6.1.43 | DOLPP1 | -
MAR07274 | dolichyl-phosphate-D-mannose + G00006 => dolichyl-phosphate + G10595 + H+ | endoplasmic reticulum | 2.4.1.258 | ALG3 | -
MAR07275 | dolichyl-phosphate-D-mannose + G10595 => dolichyl-phosphate + G10596 + H+ | endoplasmic reticulum | 2.4.1.259 | (DPM1 and DPM2 and DPM3) or ALG9 | -
MAR07276 | dolichyl-phosphate-D-mannose + G10596 => dolichyl-phosphate + G10597 + H+ | endoplasmic reticulum | 2.4.1.260 | ALG12 or ALG3 | -
MAR07277 | dolichyl-phosphate-D-mannose + G10597 => dolichyl-phosphate + G00007 + H+ | endoplasmic reticulum | 2.4.1.261 | ALG9 | -
MAR07301 | (alpha-D-Glucosyl)3-(alpha-D-mannosyl)8-beta-D-mannosyl-diacetylchitobiosyl-L-asparagine (protein) + 4 H2O => (alpha-D-mannosyl)7-beta-D-mannosyl-diacetylchitobiosyl-L-asparagine, isoform A (protein) + 3 glucose + mannose | Golgi apparatus | - | - | -
MAR07310 | (alpha-D-mannosyl)7-beta-D-mannosyl-diacetylchitobiosyl-L-asparagine, isoform A (protein) + H2O => (alpha-D-mannosyl)6-beta-D-mannosyl-diacetylchitobiosyl-L-asparagine (protein) (A) + mannose | Golgi apparatus | 3.2.1.113 | MAN1A1 or MAN1C1 or MAN1B1 or MAN1A2 | -
MAR07315 | (alpha-D-mannosyl)6-beta-D-mannosyl-diacetylchitobiosyl-L-asparagine (protein) (A) + H2O => (alpha-D-mannosyl)5-beta-D-mannosyl-diacetylchitobiosyl-L-asparagine (protein) (C) + mannose | Golgi apparatus | 3.2.1.113 | MAN1A1 or MAN1C1 or MAN1B1 or MAN1A2 | -
MAR07320 | (alpha-D-mannosyl)5-beta-D-mannosyl-diacetylchitobiosyl-L-asparagine (protein) (C) + H2O => (alpha-D-mannosyl)4-beta-D-mannosyl-diacetylchitobiosyl-L-asparagine (protein) + mannose | Golgi apparatus | 3.2.1.113 | MAN1A1 or MAN1C1 or MAN1B1 or MAN1A2 | -
MAR07323 | (alpha-D-mannosyl)4-beta-D-mannosyl-diacetylchitobiosyl-L-asparagine (protein) + UDP-N-acetylglucosamine => H+ + nm4masn + UDP | Golgi apparatus | 2.4.1.101 | MGAT1 | -
MAR07324 | 2 H2O + nm4masn => 2 mannose + nm2masn | Golgi apparatus | 3.2.1.114 | MAN2A1 or MAN2A2 | -
MAR07325 | nm2masn + UDP-N-acetylglucosamine => H+ + n2m2masn + UDP | Golgi apparatus | 2.4.1.143 | MGAT2 | -
MAR07326 | n2m2masn + UDP-N-acetylglucosamine => H+ + n2m2nmasn + UDP | Golgi apparatus | 2.4.1.144 | MGAT3 | -
MAR07327 | n2m2masn + UDP-N-acetylglucosamine => G00020 + H+ + UDP | Golgi apparatus | 2.4.1.145 | MGAT4A or MGAT4B or MGAT4C | -
MAR07328 | G00020 + UDP-N-acetylglucosamine => G00021 + H+ + UDP | Golgi apparatus | 2.4.1.155 | MGAT5 | -
MAR07329 | G00021 + UDP-N-acetylglucosamine => G00022 + H+ + UDP | Golgi apparatus | 2.4.1.201 | MGAT4C | 10570912
MAR07332 | GDP-L-fucose + n2m2masn => fn2m2masn + GDP + H+ | Golgi apparatus | 2.4.1.68 | FUT8 | -
MAR07333 | fn2m2masn + 2 UDP-galactose => 2 H+ + l2fn2m2masn + 2 UDP | Golgi apparatus | 2.4.1.38 | B4GALT1 or B4GALT2 or B4GALT5 or B4GALT3 | -
MAR07334 | 2 CMP-N-acetylneuraminate + l2fn2m2masn => 2 CMP + 2 H+ + PA6 | Golgi apparatus | 2.4.99.1 | ST6GAL1 or ST6GAL2 | -
MAR08693 | n2m2masn + UDP-N-acetylglucosamine => H+ + n3m2masn + UDP | Golgi apparatus | 2.4.1.145 | MGAT4A or MGAT4B or MGAT4C | -
MAR08694 | n3m2masn + UDP-N-acetylglucosamine => H+ + n4m2masn + UDP | Golgi apparatus | 2.4.1.155 | MGAT5 | -
MAR08695 | n4m2masn + UDP-N-acetylglucosamine => H+ + n5m2masn + UDP | Golgi apparatus | - | - | -
MAR07313 | (alpha-D-mannosyl)7-beta-D-mannosyl-diacetylchitobiosyl-L-asparagine, isoform A (protein) + H2O => (alpha-D-mannosyl)6-beta-D-mannosyl-diacetylchitobiosyl-L-asparagine (protein) (C) + mannose | Golgi apparatus | 3.2.1.113 | MAN1A1 or MAN1C1 or MAN1B1 or MAN1A2 | -
MAR07319 | (alpha-D-mannosyl)6-beta-D-mannosyl-diacetylchitobiosyl-L-asparagine (protein) (C) + H2O => (alpha-D-mannosyl)5-beta-D-mannosyl-diacetylchitobiosyl-L-asparagine (protein) (C) + mannose | Golgi apparatus | 3.2.1.113 | MAN1A1 or MAN1C1 or MAN1B1 or MAN1A2 | -
MAR07302 | (alpha-D-Glucosyl)2-(alpha-D-mannosyl)8-beta-D-mannosyl-diacetylchitobiosyl-L-asparagine (protein) + 3 H2O => (alpha-D-mannosyl)7-beta-D-mannosyl-diacetylchitobiosyl-L-asparagine, isoform A (protein) + 2 glucose + mannose | Golgi apparatus | - | - | -
MAR07303 | (alpha-D-Glucosyl)-(alpha-D-mannosyl)8-beta-D-mannosyl-diacetylchitobiosyl-L-asparagine (protein) + 2 H2O => (alpha-D-mannosyl)7-beta-D-mannosyl-diacetylchitobiosyl-L-asparagine, isoform A (protein) + glucose + mannose | Golgi apparatus | - | - | -
MAR07304 | glucosyl-(alpha-D-mannosyl)7-beta-D-mannosyl-diacetylchitobiosyl-L-asparagine, isoform C (protein) + 2 H2O => (alpha-D-mannosyl)6-beta-D-mannosyl-diacetylchitobiosyl-L-asparagine (protein) (C) + glucose + mannose | Golgi apparatus | - | - | -
MAR07305 | glucosyl-(alpha-D-mannosyl)7-beta-D-mannosyl-diacetylchitobiosyl-L-asparagine, isoform B (protein) + 2 H2O => (alpha-D-mannosyl)6-beta-D-mannosyl-diacetylchitobiosyl-L-asparagine (protein) (B2) + glucose + mannose | Golgi apparatus | - | - | -
MAR07317 | (alpha-D-mannosyl)6-beta-D-mannosyl-diacetylchitobiosyl-L-asparagine (protein) (B2) + H2O => (alpha-D-mannosyl)5-beta-D-mannosyl-diacetylchitobiosyl-L-asparagine (protein) (B1) + mannose | Golgi apparatus | 3.2.1.113 | MAN1A1 or MAN1C1 or MAN1B1 or MAN1A2 | -
MAR07321 | (alpha-D-mannosyl)5-beta-D-mannosyl-diacetylchitobiosyl-L-asparagine (protein) (B1) + H2O => (alpha-D-mannosyl)4-beta-D-mannosyl-diacetylchitobiosyl-L-asparagine (protein) + mannose | Golgi apparatus | 3.2.1.113 | MAN1A1 or MAN1C1 or MAN1B1 or MAN1A2 | -
MAR07318 | (alpha-D-mannosyl)6-beta-D-mannosyl-diacetylchitobiosyl-L-asparagine (protein) (B2) + H2O => (alpha-D-mannosyl)5-beta-D-mannosyl-diacetylchitobiosyl-L-asparagine (protein) (B2) + mannose | Golgi apparatus | 3.2.1.113 | MAN1A1 or MAN1C1 or MAN1B1 or MAN1A2 | -
MAR07322 | (alpha-D-mannosyl)5-beta-D-mannosyl-diacetylchitobiosyl-L-asparagine (protein) (B2) + H2O => (alpha-D-mannosyl)4-beta-D-mannosyl-diacetylchitobiosyl-L-asparagine (protein) + mannose | Golgi apparatus | 3.2.1.113 | MAN1A1 or MAN1C1 or MAN1B1 or MAN1A2 | -
MAR07306 | glucosyl-(alpha-D-mannosyl)6-beta-D-mannosyl-diacetylchitobiosyl-L-asparagine (protein) + 2 H2O => (alpha-D-mannosyl)5-beta-D-mannosyl-diacetylchitobiosyl-L-asparagine (protein) (B1) + glucose + mannose | Golgi apparatus | - | - | -
MAR07308 | (alpha-D-mannosyl)8-beta-D-mannosyl-diacetylchitobiosyl-L-asparagine (protein) + H2O => (alpha-D-mannosyl)7-beta-D-mannosyl-diacetylchitobiosyl-L-asparagine, isoform A (protein) + mannose | Golgi apparatus | 3.2.1.113 | MAN1A1 or MAN1C1 or MAN1B1 or MAN1A2 | -
MAR07309 | (alpha-D-mannosyl)8-beta-D-mannosyl-diacetylchitobiosyl-L-asparagine (protein) + H2O => (alpha-D-mannosyl)7-beta-D-mannosyl-diacetylchitobiosyl-L-asparagine, isoform C (protein) + mannose | Golgi apparatus | 3.2.1.113 | MAN1A1 or MAN1C1 or MAN1B1 or MAN1A2 | -
MAR07314 | (alpha-D-mannosyl)7-beta-D-mannosyl-diacetylchitobiosyl-L-asparagine, isoform C (protein) + H2O => (alpha-D-mannosyl)6-beta-D-mannosyl-diacetylchitobiosyl-L-asparagine (protein) (C) + mannose | Golgi apparatus | 3.2.1.113 | MAN1A1 or MAN1C1 or MAN1B1 or MAN1A2 | -
MAR07311 | (alpha-D-mannosyl)7-beta-D-mannosyl-diacetylchitobiosyl-L-asparagine, isoform B (protein) + H2O => (alpha-D-mannosyl)6-beta-D-mannosyl-diacetylchitobiosyl-L-asparagine (protein) (B1) + mannose | Golgi apparatus | 3.2.1.113 | MAN1A1 or MAN1C1 or MAN1B1 or MAN1A2 | -
MAR07316 | (alpha-D-mannosyl)6-beta-D-mannosyl-diacetylchitobiosyl-L-asparagine (protein) (B1) + H2O => (alpha-D-mannosyl)5-beta-D-mannosyl-diacetylchitobiosyl-L-asparagine (protein) (B1) + mannose | Golgi apparatus | 3.2.1.113 | MAN1A1 or MAN1C1 or MAN1B1 or MAN1A2 | -
MAR07312 | (alpha-D-mannosyl)7-beta-D-mannosyl-diacetylchitobiosyl-L-asparagine, isoform B (protein) + H2O => (alpha-D-mannosyl)6-beta-D-mannosyl-diacetylchitobiosyl-L-asparagine (protein) (B2) + mannose | Golgi apparatus | 3.2.1.113 | MAN1A1 or MAN1C1 or MAN1B1 or MAN1A2 | -
MAR07580 | H2O + PA6 => 6-deoxy-L-galactose + de-Fuc form of PA6 | extracellular | 3.2.1.51 | FUCA2 or FUCA1 | -
MAR07582 | H2O + PA6 => 6-deoxy-L-galactose + de-Fuc form of PA6 | lysosome | 3.2.1.51 | FUCA2 or FUCA1 | -
MAR07574 | de-Fuc form of PA6 + H2O => [protein]-L-asparagine + de-Fuc form of PA6 (wo peptide linkage) | lysosome | 3.5.1.26 | AGA | -
MAR07575 | de-Fuc form of PA6 (wo peptide linkage) + H2O => de-Fuc, GlcNAc removed PA6 (wo peptide linkage) + N-acetylglucosamine | lysosome | 3.2.1.96 | ENGASE | -
MAR07576 | de-Fuc, GlcNAc removed PA6 (wo peptide linkage) + 2 H2O => l2n2m2mn + 2 N-acetylneuraminate | lysosome | 3.4.16.5, 3.2.1.18, 3.2.1.23 | CTSA or NEU2 or NEU3 or GLB1 or NEU4 or NEU1 | -
MAR07577 | 2 H2O + l2n2m2mn => 2 galactose + n2m2mn | lysosome | 3.1.6.4, 3.2.1.18, 3.2.1.23, 3.4.16.5 | CTSA and GALNS and GLB1 and NEU1 | -
MAR07578 | 2 H2O + n2m2mn => (alpha-D-mannosyl)2-beta-D-mannosyl-N-acetylglucosamine + 2 N-acetylglucosamine | lysosome | 3.2.1.52 | HEXB or HEXD or HEXA | -
MAR07428 | (alpha-D-mannosyl)2-beta-D-mannosyl-N-acetylglucosamine + 2 H2O => beta-1,4-mannose-N-acetylglucosamine + 2 mannose | lysosome | 3.2.1.24 | MAN2B2 or MAN2B1 or MAN2C1 | -
MAR07429 | beta-1,4-mannose-N-acetylglucosamine + H2O => mannose + N-acetylglucosamine | lysosome | 3.2.1.25 | MANBA | -
MAR07585 | H2O + n2m2nmasn => [protein]-L-asparagine + n2m2nm | lysosome | 3.5.1.26 | AGA | -
MAR07586 | H2O + n2m2nm => n2m2nmn + N-acetylglucosamine | lysosome | - | ENGASE | -
MAR07587 | 3 H2O + n2m2nmn => (alpha-D-mannosyl)2-beta-D-mannosyl-N-acetylglucosamine + 3 N-acetylglucosamine | lysosome | 3.2.1.52 | HEXB or HEXD or HEXA | -
Alpha-Mannosidase | 2 H2O + (alpha-D-mannosyl)2-beta-D-mannosyl-N-acetylglucosamine => 2 mannose + beta-1,4-mannose-N-acetylglucosamine | cytosol | 3.2.1.24 | MAN2C1 | -
Endo-Beta-N-Acetylglucosaminidase | H2O + de-Fuc form of PA6 (wo peptide linkage) => N-acetylglucosamine + de-Fuc, GlcNAc removed PA6 (wo peptide linkage) | cytosol | 3.2.1.96 | ENGASE | 12114544
Sialidase | 2 H2O + de-Fuc, GlcNAc removed PA6 (wo peptide linkage) => 2 N-acetylneuraminate + l2n2m2mn | cytosol | 3.2.1.18 | NEU2 or NEU4 | 10191093
Endo-Beta-N-Acetylglucosaminidase | H2O + n2m2nm => N-acetylglucosamine + n2m2nmn | cytosol | 3.2.1.96 | ENGASE | 12114544
Endomannosidase (Glc1Man-Producing), Golgi Apparatus | (alpha-D-Glucosyl)-(alpha-D-mannosyl)8-beta-D-mannosyl-diacetylchitobiosyl-L-asparagine (protein) + H2O => (alpha-D-mannosyl)7-beta-D-mannosyl-diacetylchitobiosyl-L-asparagine, isoform A (protein) + Glucose-1,3-Mannose Oligosaccharide | Golgi apparatus | - | - | 11007802, 12770767
Endomannosidase (Glc2Man-Producing), Golgi Apparatus | (alpha-D-Glucosyl)2-(alpha-D-mannosyl)8-beta-D-mannosyl-diacetylchitobiosyl-L-asparagine (protein) + H2O => (alpha-D-mannosyl)7-beta-D-mannosyl-diacetylchitobiosyl-L-asparagine, isoform A (protein) + (2)[Glucose-1,3]-Mannose Oligosaccharide | Golgi apparatus | 3.2.1.96 | - | 11007802, 12770767
Endomannosidase (Glc3Man-Producing), Golgi Apparatus | (alpha-D-Glucosyl)3-(alpha-D-mannosyl)8-beta-D-mannosyl-diacetylchitobiosyl-L-asparagine (protein) + H2O => (alpha-D-mannosyl)7-beta-D-mannosyl-diacetylchitobiosyl-L-asparagine, isoform A (protein) + Glucose-1,2-(2)[Glucose-1,3]-Mannose Oligosaccharide | Golgi apparatus | 3.2.1.96 | - | 11007802, 12770767
Endomannosidase (M6Masnc-Producing), Golgi Apparatus | glucosyl-(alpha-D-mannosyl)7-beta-D-mannosyl-diacetylchitobiosyl-L-asparagine, isoform C (protein) + H2O => (alpha-D-mannosyl)6-beta-D-mannosyl-diacetylchitobiosyl-L-asparagine (protein) (C) + Glucose-1,3-Mannose Oligosaccharide | Golgi apparatus | 3.2.1.96 | - | 11007802
Endomannosidase (M6Masnb2-Producing), Golgi Apparatus | glucosyl-(alpha-D-mannosyl)7-beta-D-mannosyl-diacetylchitobiosyl-L-asparagine, isoform B (protein) + H2O => (alpha-D-mannosyl)6-beta-D-mannosyl-diacetylchitobiosyl-L-asparagine (protein) (B2) + Glucose-1,3-Mannose Oligosaccharide | Golgi apparatus | 3.2.1.96 | - | -
Endomannosidase (M5Masnb1-Producing), Golgi Apparatus | glucosyl-(alpha-D-mannosyl)6-beta-D-mannosyl-diacetylchitobiosyl-L-asparagine (protein) + H2O => (alpha-D-mannosyl)5-beta-D-mannosyl-diacetylchitobiosyl-L-asparagine (protein) (B1) + Glucose-1,3-Mannose Oligosaccharide | Golgi apparatus | 3.2.1.96 | - | -
Farnesyltranstransferase (Trans, Trans, Cis-Geranylgeranyl Diphosphate-Generating) | farnesyl-PP + isopentenyl-pPP => PPi + trans,trans,cis-geranyl-geranyl-pp | cytosol | 6.3.2.17 | - | -

Genes: GGPS1, FDPS, DHDDS, DOLPP1, ALG10, DOLK, DPAGT1, ALG13, ALG14, ALG1, ALG2, ALG11, DPM1, DPM2, DPM3, ALG12, ALG3, ALG9, ALG5, ALG6, ALG8, ALG10B, RPN2, DAD1, STT3A, RPN1, DDOST, TUSC3, STT3B, MOGS, GANAB, MAN1A1, MAN1C1, MAN1B1, MAN1A2, MGAT1, MAN2A1, MAN2A2, MGAT2, MGAT3, MGAT4A, MGAT4B, MGAT4C, MGAT5, FUT8, B4GALT1, B4GALT2, B4GALT5, B4GALT3, ST6GAL1, ST6GAL2, MAN2B2, MAN2B1, MAN2C1, MANBA, AGA, ENGASE, CTSA, NEU2, NEU3, GLB1, NEU4, NEU1, GALNS, HEXB, HEXD, HEXA, FUCA2, FUCA1

Subsystem: N-glycan metabolism